Rectum.out.p_ctg.gfa.seq.fa.len.circular.fa.160 (ParkinsonLab/ChickenGIT_modeling): pyrimidine deoxyribonucleosides degradation
Organism: an organism or community that the file does not name
12 reactions and 3 genes.

1. thymidine:phosphate deoxy-alpha-D-ribosyltransferase, EC 2.4.2.2, 2.4.2.4
   Phosphate + Thymidine <=> Thymine + deoxyribose-1-phosphate  (cytosol)
   Genes: Rectum_out_p_ctg_gfa_seq_fa_len_circular_1667709_1668977

2. Deoxyguanosine:orthophosphate ribosyltransferase, EC 2.4.2.2, 2.4.2.4
   Phosphate + Deoxyguanosine <=> Guanine + deoxyribose-1-phosphate  (cytosol)
   Genes: Rectum_out_p_ctg_gfa_seq_fa_len_circular_1667709_1668977 or Rectum_out_p_ctg_gfa_seq_fa_len_circular_364871_365668 or Rectum_out_p_ctg_gfa_seq_fa_len_circular_435691_436479

3. deoxyuridine:orthophosphate 2-deoxy-D-ribosyltransferase, EC 2.4.2.2, 2.4.2.4
   Phosphate + Deoxyuridine <=> Uracil + deoxyribose-1-phosphate  (cytosol)
   Genes: Rectum_out_p_ctg_gfa_seq_fa_len_circular_1667709_1668977 or Rectum_out_p_ctg_gfa_seq_fa_len_circular_364871_365668 or Rectum_out_p_ctg_gfa_seq_fa_len_circular_435691_436479

4. Uridine:phosphate alpha-D-ribosyltransferase, EC 2.4.2.2, 2.4.2.3
   Phosphate + Uridine <=> Uracil + Ribose 1-phosphate  (cytosol)
   Genes: Rectum_out_p_ctg_gfa_seq_fa_len_circular_1667709_1668977

5. Cytidine:orthophosphate alpha-D-ribosyltransferase, EC 2.4.2.3, 2.4.2.2
   Phosphate + Cytidine <=> Ribose 1-phosphate + Cytosine  (cytosol)
   Genes: Rectum_out_p_ctg_gfa_seq_fa_len_circular_1667709_1668977

6. Deoxyinosine:orthophosphate ribosyltransferase, EC 2.4.2.2, 2.4.2.4
   Phosphate + Deoxyinosine <=> HYXN + deoxyribose-1-phosphate  (cytosol)
   Genes: Rectum_out_p_ctg_gfa_seq_fa_len_circular_1667709_1668977 or Rectum_out_p_ctg_gfa_seq_fa_len_circular_364871_365668 or Rectum_out_p_ctg_gfa_seq_fa_len_circular_435691_436479

7. 5-fluorodeoxyuridine:phosphate deoxy-alpha-D-ribosyltransferase, EC 2.4.2.2, 2.4.2.4
   deoxyribose-1-phosphate + 5-FU <=> Phosphate + Floxuridine  (cytosol)
   Genes: Rectum_out_p_ctg_gfa_seq_fa_len_circular_1667709_1668977

8. Cytidine aminohydrolase, EC 3.5.4.5, 3.5.4.14
   H2O + H+ + Cytidine => NH3 + Uridine  (cytosol)

9. Pyrimidine-nucleoside:orthophosphate alpha-D-ribosyltransferase, EC 2.4.2.3, 2.4.2.2
   Phosphate + N-D-Ribosylpyrimidine => H+ + Ribose 1-phosphate + Pyrimidine  (cytosol)
   Genes: Rectum_out_p_ctg_gfa_seq_fa_len_circular_1667709_1668977

10. Deoxycytidine aminohydrolase, EC 3.5.4.5, 3.5.4.14
   H2O + H+ + Deoxycytidine => NH3 + Deoxyuridine  (cytosol)

11. 5'-deoxy-5-fluorocytidine aminohydrolase, EC 3.5.4.5, 3.5.4.14
   H2O + H+ + 5'-Deoxy-5-fluorocytidine => NH3 + Doxifluridine  (cytosol)

12. 5'-deoxy-5-fluorouridine:phosphate deoxy-alpha-D-ribosyltransferase, EC 2.4.2.2, 2.4.2.4
   Phosphate + Doxifluridine <=> 5-FU + 5-Deoxyribose-1-phosphate  (cytosol)
   Genes: Rectum_out_p_ctg_gfa_seq_fa_len_circular_1667709_1668977

Genes: Rectum_out_p_ctg_gfa_seq_fa_len_circular_1667709_1668977, Rectum_out_p_ctg_gfa_seq_fa_len_circular_364871_365668, Rectum_out_p_ctg_gfa_seq_fa_len_circular_435691_436479